Path2Models BMID000000141015: Glycosaminoglycan degradation
Organism: Shewanella sp. (strain MR-4)
2 reactions and 1 gene.
The model assigns no subsystems; reactions are grouped by the KEGG pathway of their KEGG reaction, so a group may be only a fragment of its pathway. Arrows are two-way because the pipeline did not curate directions.

1. R07809_c, EC 3.2.1.52
   H2O + MNXM9280 <-> N-acetyl-D-galactosamine + MNXM9325  (intracellular)
   Genes: Shewmr4_2936

2. R07810_c, EC 3.2.1.52
   H2O + MNXM7904 <-> N-acetyl-D-galactosamine + MNXM9325  (intracellular)
   Genes: Shewmr4_2936